Pathway: Nucleotide excision repair - Pseudomonas monteilii SB3101
KEGG pathway pmot03420
Organism: Pseudomonas monteilii SB3101 (Prokaryotes > Bacteria > other Gammaproteobacteria > Pseudomonas)
Derived from the reference map by orthology, which does not show that the pathway is active here.
Class: Genetic Information Processing > Replication and repair

Nucleotide excision repair (NER) is a mechanism to recognize and repair bulky DNA damage caused by compounds, environmental carcinogens, and exposure to UV-light. In humans hereditary defects in the NER pathway are linked to at least three diseases: xeroderma pigmentosum (XP), Cockayne syndrome (CS), and trichothiodystrophy (TTD). The repair of damaged DNA involves at least 30 polypeptides within two different sub-pathways of NER known as transcription-coupled repair (TCR-NER) and global genome repair (GGR-NER). TCR refers to the expedited repair of lesions located in the actively transcribed strand of genes by RNA polymerase II (RNAP II). In GGR-NER the first step of damage recognition involves XPC-hHR23B complex together with XPE complex (in prokaryotes, uvrAB complex). The following steps of GGR-NER and TCR-NER are similar.

Genes
X970_06610: transcription-repair coupling factor [K03723; EC 5.6.2.4]
X970_00820: excinuclease ABC subunit
X970_13285: excinuclease ABC subunit
X970_05755: excinuclease ABC subunit [K03702]
uvrC (X970_16360): excinuclease ABC subunit [K03703]
